One subsystem of EX_glc__D_e10.0-EX_gthrd_e16.67Context_Model (extrevaro/e-merlin), a genome-scale metabolic model of Escherichia coli str. K-12 substr. MG1655: 10 reactions and 9 genes.
The model file names no subsystems; reactions are grouped by the subsystem or pathway that their identifiers have in BiGG, VMH, KEGG or MetaCyc, so a group may be only a fragment of its pathway.

1. Phosphoribosylpyrophosphate synthetase, EC 2.7.6.1
   ATP C10H12N5O13P3 + Alpha-D-Ribose 5-phosphate ⇌ AMP C10H12N5O7P + H+ + 5-Phospho-alpha-D-ribose 1-diphosphate  (cytosol)
   Genes: prs

2. ATP phosphoribosyltransferase, EC 2.4.2.17
   ATP C10H12N5O13P3 + 5-Phospho-alpha-D-ribose 1-diphosphate → Diphosphate + 1-(5-Phosphoribosyl)-ATP  (cytosol)
   Genes: hisG

3. Phosphoribosyl-ATP pyrophosphatase, EC 3.6.1.31
   H2O + 1-(5-Phosphoribosyl)-ATP → H+ + Diphosphate + 1-(5-Phosphoribosyl)-AMP  (cytosol)
   Genes: hisI

4. Phosphoribosyl-AMP cyclohydrolase, EC 3.5.4.19
   H2O + 1-(5-Phosphoribosyl)-AMP → 1-(5-Phosphoribosyl)-5-[(5-phosphoribosylamino)methylideneamino]imidazole-4-carboxamide  (cytosol)
   Genes: hisI

5. 1-(5-phosphoribosyl)-5-[(5-phosphoribosylamino)methylideneamino)imidazole-4-carboxamide isomerase, EC 5.3.1.16
   1-(5-Phosphoribosyl)-5-[(5-phosphoribosylamino)methylideneamino]imidazole-4-carboxamide ⇌ 5-[(5-phospho-1-deoxyribulos-1-ylamino)methylideneamino]-1-(5-phosphoribosyl)imidazole-4-carboxamide  (cytosol)
   Genes: hisA

6. Imidazole-glycerol-3-phosphate synthase, EC 2.4.2.-, 4.1.3.-, 4.3.2.
   L-Glutamine + 5-[(5-phospho-1-deoxyribulos-1-ylamino)methylideneamino]-1-(5-phosphoribosyl)imidazole-4-carboxamide → 5-Amino-1-(5-Phospho-D-ribosyl)imidazole-4-carboxamide + D-erythro-1-(Imidazol-4-yl)glycerol 3-phosphate + L-Glutamate + H+  (cytosol)
   Genes: hisH and hisF

7. Imidazoleglycerol-phosphate dehydratase, EC 4.2.1.19
   D-erythro-1-(Imidazol-4-yl)glycerol 3-phosphate → H2O + 3-(Imidazol-4-yl)-2-oxopropyl phosphate  (cytosol)
   Genes: hisB

8. Histidinol-phosphate transaminase, EC 2.6.1.9
   L-Glutamate + 3-(Imidazol-4-yl)-2-oxopropyl phosphate → 2-Oxoglutarate + L-Histidinol phosphate  (cytosol)
   Genes: hisC

9. Histidinol-phosphatase, EC 3.1.3.15
   H2O + L-Histidinol phosphate → L-Histidinol + Phosphate  (cytosol)
   Genes: hisB

10. Histidinol dehydrogenase, EC 1.1.1.23
   H2O + L-Histidinol + 2 Nicotinamide adenine dinucleotide → 3 H+ + L-Histidine + 2 Nicotinamide adenine dinucleotide - reduced  (cytosol)
   Genes: hisD

Genes: hisG, hisD, hisB, hisC, hisH, hisF, hisI, hisA, prs

Subsystem: Histidine metabolism